One subsystem of KBase model GCF_001547975.1, a genome-scale metabolic model of Mycoplasmopsis arginini: 3 reactions.
The model file names no subsystems; reactions are grouped by the subsystem or pathway that their identifiers have in BiGG, VMH, KEGG or MetaCyc, so a group may be only a fragment of its pathway.

1. L-Alanine:3-oxopropanoate aminotransferase, EC 2.6.1.18
   L-Alanine + 3-Oxopropanoate -> Pyruvate + beta-Alanine  (cytosol)
   KEGG R00907

2. 3-aminopropanal:NAD+ oxidoreductase, EC 1.2.1.-, 1.2.1.19, 1.2.1.3
   NADH + 2 H+ + beta-Alanine -> H2O + NAD + 3-Aminopropanal  (cytosol)
   KEGG R00904

3. primary-amine oxidase, EC 1.4.3.21, 1.4.3.22, 1.4.3.6
   NH3 + H2O2 + 3-Aminopropanal -> H2O + O2 + 1,3-Propanediamine  (cytosol)
   KEGG R03139

Subsystem: beta-Alanine metabolism